Path2Models BMID000000140470: Purine metabolism
Organism: Shewanella loihica (strain ATCC BAA-1088 / PV-4)
94 reactions and 120 genes.
The model assigns no subsystems; reactions are grouped by the KEGG pathway of their KEGG reaction, so a group may be only a fragment of its pathway. Arrows are two-way because the pipeline did not curate directions.

1. ATP:pyruvate 2-O-phosphotransferase (MNXR4545_i), EC 2.7.1.40
   pyruvate + ATP ⇌ H(+) + ADP + phosphoenolpyruvate  (intracellular)
   Genes: Shew_2050 or Shew_2310 or Shew_1549 or MetaCyc_GHQJ_2120_MONOMER

2. GTP:pyruvate 2-O-phosphotransferase (MNXR59149_i), EC 2.7.1.40
   H(+) + pyruvate + GTP ⇌ H(+) + GDP(2-) + phosphoenolpyruvate  (intracellular)
   Genes: Shew_2050 or Shew_2310

3. 2'-Deoxyguanosine 5'-diphosphate:oxidized-thioredoxin 2'-oxidoreductase (MNXR55888_i), EC 1.17.4.1
   thioredoxin + GDP(2-) ⇌ thioredoxin disulfide + H2O + dGDP  (intracellular)
   Genes: Shew_1945 or Shew_1946

4. ATP:dGMP phosphotransferase (MNXR55214_i), EC 2.7.4.12, 2.7.4.8
   dGDP + ADP ⇌ ATP + dGMP(2-)  (intracellular)
   Genes: Shew_3497

5. 2'-Deoxyguanosine 5'-monophosphate phosphohydrolase (MNXR3881_i), EC 3.1.3.2, 3.1.3.31, 3.1.3.5, 3.1.3.6, 3.6.1.11
   H2O + dGMP(2-) ⇌ 2'-deoxyguanosine + phosphate  (intracellular)
   Genes: Shew_1210 or Shew_1285 or Shew_1913 or Shew_2135

6. Deoxyguanosine:orthophosphate ribosyltransferase (MNXR4525_i), EC 2.4.2.1, 2.4.2.4
   guanine + 2-deoxy-alpha-D-ribose 1-phosphate(2-) ⇌ 2'-deoxyguanosine + phosphate  (intracellular)
   Genes: Shew_2812

7. dGTP triphosphohydrolase (MNXR3905_i), EC 3.1.5.1
   H2O + dGTP(3-) ⇌ H(+) + triphosphate(4-) + 2'-deoxyguanosine  (intracellular)
   Genes: Shew_1912

8. ATP:deoxyguanosine 5'-phosphotransferase (MNXR1527_i), EC 2.7.1.113, 2.7.1.74
   H(+) + dGMP(2-) + ADP ⇌ ATP + 2'-deoxyguanosine  (intracellular)
   Genes: Shew_1210 or Shew_1285 or Shew_1913 or Shew_2135

9. 2'-Deoxyguanosine 5'-triphosphate diphosphohydrolase (MNXR3894_i), EC 3.5.4.25, 3.6.1.-, 3.6.1.19, 3.6.1.23, 3.6.1.55, 3.6.1.56
   H2O + dGTP(3-) ⇌ H(+) + diphosphate(3-) + dGMP(2-)  (intracellular)
   Genes: Shew_1132

10. 5-phosphoribosylamine:diphosphate phospho-alpha-D-ribosyltransferase (glutamate-amidating) (MNXR55597_i), EC 2.4.2.14
   H2O + L-glutamine zwitterion + 5-phosphoribosyl diphosphate ⇌ diphosphate(3-) + 5-phosphonato-D-ribosylaminium(1-) + L-glutamate  (intracellular)
   Genes: Shew_2302 or MetaCyc_GHQJ_2382_MONOMER

11. Xanthosine-5'-phosphate:L-glutamine amido-ligase (AMP-forming) (MNXR32727_i), EC 6.3.4.1, 6.3.5.2
   H2O + 5'-xanthylate(2-) + ATP + L-glutamine zwitterion ⇌ 2 H(+) + diphosphate(3-) + GMP(3-) + AMP + L-glutamate  (intracellular)
   Genes: Shew_1298 or MetaCyc_GHQJ_1834_MONOMER or MetaCyc_GHQJ_1330_MONOMER

12. 5'-Phosphoribosylformylglycinamide:L-glutamine amido-ligase (ADP-forming) (MNXR55855_i), EC 6.3.5.3
   H2O + ATP + L-glutamine zwitterion + N(2)-formyl-N(1)-(5-phospho-D-ribosyl)glycinamide(2-) ⇌ H(+) + 2-(Formamido)-N1-(5-prime-phosphoribosyl)acetamidine + ADP + L-glutamate + phosphate  (intracellular)
   Genes: Shew_1301 or MetaCyc_GHQJ_1333_MONOMER

13. 2-(Formamido)-N1-(5-phosphoribosyl)acetamidine cyclo-ligase (ADP-forming) (MNXR55853_i), EC 6.3.3.1
   H(+) + ATP + 2-(Formamido)-N1-(5-prime-phosphoribosyl)acetamidine ⇌ H(+) + 5-amino-1-(5-phosphonato-D-ribosyl)imidazol-3-ium + ADP + phosphate  (intracellular)
   Genes: Shew_1513 or MetaCyc_GHQJ_1562_MONOMER

14. 5-amino-1-(5-phospho-D-ribosyl)imidazole:carbon-dioxide ligase (ADP-forming) (MNXR590_i), EC 6.3.4.18
   2 H(+) + 5-carboxylatoamino-1-(5-O-phosphonato-D-ribosyl)imidazole(3-) + ADP + phosphate ⇌ ATP + 5-amino-1-(5-phosphonato-D-ribosyl)imidazol-3-ium + bicarbonate  (intracellular)
   Genes: Shew_1249 or MetaCyc_GHQJ_1280_MONOMER

15. 1-(5-phospho-D-ribosyl)-5-amino-4-imidazolecarboxylate carboxy-lyase (MNXR592_i), EC 4.1.1.21
   2 H(+) + 5-amino-1-(5-phosphonato-D-ribosyl)imidazole-4-carboxylate ⇌ CO(2) + 5-amino-1-(5-phosphonato-D-ribosyl)imidazol-3-ium  (intracellular)
   Genes: MetaCyc_GHQJ_1261_MONOMER or MetaCyc_GHQJ_1279_MONOMER or MetaCyc_GHQJ_1280_MONOMER

16. ATP:carbamate phosphotransferase (MNXR1064_i), EC 2.7.2.2
   2 H(+) + carbamoyl phosphate(2-) + ADP ⇌ CO(2) + NH4(+) + ATP  (intracellular)

17. Deoxyadenosine aminohydrolase (MNXR1403_i), EC 3.5.4.17, 3.5.4.4
   H(+) + H2O + 2'-deoxyadenosine ⇌ NH4(+) + 2'-deoxyinosine  (intracellular)
   Genes: Shew_3721 or MetaCyc_GHQJ_3838_MONOMER

18. Deoxyinosine:orthophosphate ribosyltransferase (MNXR4527_i), EC 2.4.2.1, 2.4.2.4
   hypoxanthine + 2-deoxy-alpha-D-ribose 1-phosphate(2-) ⇌ phosphate + 2'-deoxyinosine  (intracellular)
   Genes: Shew_2812

19. Adenosine aminohydrolase (MNXR466_i), EC 3.5.4.4
   H(+) + H2O + adenosine ⇌ NH4(+) + inosine  (intracellular)
   Genes: Shew_3721 or MetaCyc_GHQJ_3838_MONOMER

20. ATP:inosine 5'-phosphotransferase (MNXR3111_i), EC 2.7.1.73
   H(+) + IMP(2-) + ADP ⇌ ATP + inosine  (intracellular)
   Genes: Shew_2228 or MetaCyc_GHQJ_2308_MONOMER

21. Inosine 5'-monophosphate phosphohydrolase (MNXR3873_i), EC 3.1.3.1, 3.1.3.31, 3.1.3.5
   inosine + phosphate ⇌ IMP(2-) + H2O  (intracellular)
   Genes: Shew_1210 or Shew_1285 or Shew_1913 or Shew_2135

22. IMP:L-aspartate ligase (GDP-forming) (MNXR54990_i), EC 6.3.4.4
   H(+) + IMP(2-) + L-aspartate(1-) + GTP ⇌ 2 H(+) + GDP(2-) + N(6)-(1,2-dicarboxylatoethyl)-AMP(4-) + phosphate  (intracellular)
   Genes: Shew_3291 or MetaCyc_GHQJ_3398_MONOMER

23. N6-(1,2-dicarboxyethyl)AMP AMP-lyase (fumarate-forming) (MNXR514_i), EC 4.3.2.2
   AMP + fumarate(2-) ⇌ N(6)-(1,2-dicarboxylatoethyl)-AMP(4-)  (intracellular)
   Genes: Shew_1558 or MetaCyc_GHQJ_1614_MONOMER

24. ATP:GMP phosphotransferase (MNXR55568_i), EC 2.7.4.8
   H(+) + GMP(3-) + ATP ⇌ GDP(2-) + ADP  (intracellular)
   Genes: Shew_3497 or MetaCyc_GHQJ_3614_MONOMER

25. polyribonucleotide:phosphate guanylyltransferase (MNXR59154_i), EC 2.7.7.8
   A 3'-phosphopolynucleotide + phosphate ⇌ GDP(2-) + A 3'-phosphopolynucleotide  (intracellular)
   Genes: Shew_2822

26. polyribonucleotide:phosphate adenylyltransferase (MNXR59152_i), EC 2.7.7.8
   A 3'-phosphopolynucleotide + phosphate ⇌ A 3'-phosphopolynucleotide + ADP  (intracellular)
   Genes: Shew_2822

27. ATP:polynucleotide adenylyltransferase (MNXR59150_i), EC 2.7.7.19, 2.7.7.48, 2.7.7.6
   ATP + A 3'-phosphopolynucleotide ⇌ diphosphate(3-) + A 3'-phosphopolynucleotide  (intracellular)
   Genes: Shew_0151 or Shew_0152 or Shew_0183 or Shew_3498

28. GTP:RNA guanylyltransferase (DNA-directed) (MNXR59156_i), EC 2.7.7.48, 2.7.7.6
   A 3'-phosphopolynucleotide + GTP ⇌ diphosphate(3-) + A 3'-phosphopolynucleotide  (intracellular)
   Genes: Shew_0151 or Shew_0152 or Shew_0183 or Shew_3498

29. ATP diphosphate-lyase (cyclizing; 3',5'-cyclic-AMP-forming) (MNXR485_i), EC 4.6.1.1
   ATP ⇌ diphosphate(3-) + 3',5'-cyclic AMP(1-)  (intracellular)
   Genes: Shew_0319 or Shew_1036 or Shew_1517 or MetaCyc_GHQJ_641_MONOMER or MetaCyc_GHQJ_1059_MONOMER or MetaCyc_GHQJ_1566_MONOMER or MetaCyc_GHQJ_336_MONOMER

30. Deoxyadenosine 5'-triphosphate:DNA deoxynucleotidyltransferase (DNA-directed) (MNXR14582_i), EC 2.7.7.7
   diphosphate(3-) + DNA ⇌ dATP + DNA  (intracellular)
   Genes: Shew_0002 or Shew_0050 or Shew_0924 or Shew_1580 or Shew_1871 or Shew_2111 or Shew_2235 or Shew_2368 or Shew_2620 or Shew_2931 or Shew_3714

31. 2'-Deoxyadenosine 5'-triphosphate:oxydized-thioredoxin 2'-oxidoreductase (MNXR4645_i), EC 1.17.4.2
   thioredoxin + ATP ⇌ thioredoxin disulfide + H2O + dATP  (intracellular)
   Genes: Shew_2449

32. ATP:dADP phosphotransferase (MNXR55765_i), EC 2.7.4.6
   ATP + dADP ⇌ dATP + ADP  (intracellular)
   Genes: Shew_2310 or Shew_2050 or MetaCyc_GHQJ_2390_MONOMER

33. dATP:pyruvate 2-O-phosphotransferase (MNXR59224_i), EC 2.7.1.40
   pyruvate + dATP ⇌ H(+) + dADP + phosphoenolpyruvate  (intracellular)
   Genes: Shew_2050 or Shew_2310

34. 2'-Deoxyadenosine 5'-diphosphate:oxidized-thioredoxin 2'-oxidoreductase (MNXR55886_i), EC 1.17.4.1
   thioredoxin + ADP ⇌ thioredoxin disulfide + H2O + dADP  (intracellular)
   Genes: Shew_1945 or Shew_1946 or MetaCyc_GHQJ_2009_MONOMER or MetaCyc_GHQJ_2010_MONOMER

35. ATP:dAMP phosphotransferase (MNXR55198_i), EC 2.7.4.11, 2.7.4.3
   dADP + ADP ⇌ ATP + dAMP  (intracellular)
   Genes: Shew_2230

36. 2'-Deoxyadenosine 5'-monophosphate phosphohydrolase (MNXR3879_i), EC 3.1.3.5
   H2O + dAMP ⇌ 2'-deoxyadenosine + phosphate  (intracellular)
   Genes: Shew_1210 or Shew_1285 or Shew_1913 or Shew_2135

37. Deoxyadenosine:orthophosphate ribosyltransferase (MNXR4523_i), EC 2.4.2.1, 2.4.2.4
   adenine + 2-deoxy-alpha-D-ribose 1-phosphate(2-) ⇌ 2'-deoxyadenosine + phosphate  (intracellular)
   Genes: Shew_2812

38. ATP:deoxyadenosine 5'-phosphotransferase (MNXR1405_i), EC 2.7.1.74, 2.7.1.76
   H(+) + dAMP + ADP ⇌ ATP + 2'-deoxyadenosine  (intracellular)
   Genes: Shew_1210 or Shew_1285 or Shew_1913 or Shew_2135

39. 2'-Deoxyguanosine 5'-triphosphate:oxydized-thioredoxin 2'-oxidoreductase (MNXR4647_i), EC 1.17.4.2
   thioredoxin + GTP ⇌ thioredoxin disulfide + H2O + dGTP(3-)  (intracellular)
   Genes: Shew_2449

40. ATP:dGDP phosphotransferase (MNXR55762_i), EC 2.7.4.6
   H(+) + ATP + dGDP ⇌ dGTP(3-) + ADP  (intracellular)
   Genes: Shew_2310 or Shew_2050 or MetaCyc_GHQJ_2390_MONOMER

41. Deoxyguanosine 5'-triphosphate:DNA deoxynucleotidyltransferase (DNA-directed) (MNXR14583_i), EC 2.7.7.7
   diphosphate(3-) + DNA ⇌ dGTP(3-) + DNA  (intracellular)
   Genes: Shew_0002 or Shew_0050 or Shew_0924 or Shew_1580 or Shew_1871 or Shew_2111 or Shew_2235 or Shew_2368 or Shew_2620 or Shew_2931 or Shew_3714

42. dGTP:pyruvate 2-O-phosphotransferase (MNXR59293_i), EC 2.7.1.40
   pyruvate + dGTP(3-) ⇌ H(+) + dGDP + phosphoenolpyruvate  (intracellular)
   Genes: Shew_2050 or Shew_2310

43. AMP:diphosphate phospho-D-ribosyltransferase (MNXR54984_i), EC 2.4.2.7, 2.4.2.8
   adenine + 5-phosphoribosyl diphosphate ⇌ diphosphate(3-) + AMP  (intracellular)
   Genes: Shew_2236 or MetaCyc_GHQJ_2316_MONOMER

44. Xanthosine-5'-phosphate:ammonia ligase (AMP-forming) (MNXR2788_i), EC 6.3.4.1, 6.3.5.2
   2 H(+) + diphosphate(3-) + GMP(3-) + AMP ⇌ NH4(+) + 5'-xanthylate(2-) + ATP  (intracellular)
   Genes: Shew_1298 or MetaCyc_GHQJ_1330_MONOMER

45. IMP:NAD+ oxidoreductase (MNXR3100_i), EC 1.1.1.205
   H(+) + NADH(2-) + 5'-xanthylate(2-) ⇌ IMP(2-) + H2O + NAD(+)  (intracellular)
   Genes: Shew_1297 or MetaCyc_GHQJ_1329_MONOMER

46. IMP:diphosphate phospho-D-ribosyltransferase (MNXR55640_i), EC 2.4.2.8
   hypoxanthine + 5-phosphoribosyl diphosphate ⇌ diphosphate(3-) + IMP(2-)  (intracellular)
   Genes: Shew_3142 or MetaCyc_GHQJ_855_MONOMER or MetaCyc_GHQJ_3247_MONOMER

47. Inosine 5'-triphosphate pyrophosphohydrolase (MNXR3904_i), EC 3.6.1.-, 3.6.1.19, 3.6.1.8
   H2O + ITP(3-) ⇌ H(+) + diphosphate(3-) + IMP(2-)  (intracellular)
   Genes: Shew_1203 or Shew_1132

48. IMP 1,2-hydrolase (decyclizing) (MNXR3099_i), EC 2.1.2.3, 3.5.4.10
   IMP(2-) + H2O ⇌ 5-formamido-1-(5-phospho-D-ribosyl)imidazole-4-carboxamide(2-)  (intracellular)
   Genes: Shew_3412 or MetaCyc_GHQJ_3519_MONOMER

49. 10-Formyltetrahydrofolate:5'-phosphoribosyl-5-amino-4-imidazolecarboxamide formyltransferase (MNXR588_i), EC 2.1.2.3
   10-formyltetrahydrofolate(2-) + 5-amino-1-(5-phospho-D-ribosyl)imidazole-4-carboxamide(2-) ⇌ 5-formamido-1-(5-phospho-D-ribosyl)imidazole-4-carboxamide(2-) + (6S)-5,6,7,8-tetrahydrofolate  (intracellular)
   Genes: Shew_3412 or Shew_0443 or Shew_1512 or MetaCyc_GHQJ_3519_MONOMER

50. 5-formaminoimidazole-4-carboxamide-1-beta-D-ribofuranosyl 5'-monophosphate synthetase (MNXR589_i), EC 6.3.4.-
   ATP + 5-amino-1-(5-phospho-D-ribosyl)imidazole-4-carboxamide(2-) + formate ⇌ 5-formamido-1-(5-phospho-D-ribosyl)imidazole-4-carboxamide(2-) + ADP + phosphate  (intracellular)
   Genes: Shew_3412

51. 10-Formyltetrahydrofolate:5'-phosphoribosylglycinamide formyltransferase (MNXR2551_i), EC 2.1.2.2
   H(+) + N(2)-formyl-N(1)-(5-phospho-D-ribosyl)glycinamide(2-) + (6S)-5,6,7,8-tetrahydrofolate ⇌ 10-formyltetrahydrofolate(2-) + N(1)-(5-phospho-D-ribosyl)glycinamide(1-)  (intracellular)
   Genes: Shew_1512 or Shew_0443 or Shew_3412 or MetaCyc_GHQJ_1561_MONOMER

52. 5-Phospho-D-ribosylamine:glycine ligase (ADP-forming) (MNXR4421_i), EC 6.3.4.13
   H(+) + N(1)-(5-phospho-D-ribosyl)glycinamide(1-) + ADP + phosphate ⇌ glycine + ATP + 5-phosphonato-D-ribosylaminium(1-)  (intracellular)
   Genes: Shew_3413 or MetaCyc_GHQJ_3520_MONOMER

53. 5'-Inosinate phosphoribohydrolase (MNXR56494_i), EC 3.2.2.12
   hypoxanthine + D-ribose 5-phosphate ⇌ IMP(2-) + H2O  (intracellular)
   Genes: Shew_3142

54. XMP:pyrophosphate phosphoribosyltransferase (MNXR56050_i), EC 2.4.2.22, 2.4.2.8
   9H-xanthine + 5-phosphoribosyl diphosphate ⇌ diphosphate(3-) + 5'-xanthylate(2-)  (intracellular)
   Genes: Shew_3142

55. GMP:diphosphate 5-phospho-alpha-D-ribosyltransferase (MNXR55611_i), EC 2.4.2.22, 2.4.2.7, 2.4.2.8
   guanine + 5-phosphoribosyl diphosphate ⇌ diphosphate(3-) + GMP(3-)  (intracellular)
   Genes: Shew_3142 or Shew_2236 or MetaCyc_GHQJ_855_MONOMER or MetaCyc_GHQJ_3247_MONOMER

56. Guanosine 5'-monophosphate phosphohydrolase (MNXR3882_i), EC 3.1.3.1, 3.1.3.2, 3.1.3.25, 3.1.3.31, 3.1.3.5, 3.1.3.6, 3.6.1.11
   guanosine + phosphate ⇌ GMP(3-) + H2O  (intracellular)
   Genes: Shew_1210 or Shew_1285 or Shew_1913 or Shew_2135

57. ATP:guanosine 5'-phosphotransferase (MNXR2817_i), EC 2.7.1.73
   H(+) + GMP(3-) + ADP ⇌ ATP + guanosine  (intracellular)
   Genes: Shew_2228 or MetaCyc_GHQJ_2308_MONOMER

58. guanosine:phosphate alpha-D-ribosyltransferase (MNXR4524_i), EC 2.4.2.1, 2.4.2.15
   guanine + alpha-D-ribose 1-phosphate(2-) ⇌ guanosine + phosphate  (intracellular)
   Genes: Shew_2812 or MetaCyc_GHQJ_2902_MONOMER

59. Guanosine 3'-phosphate phosphohydrolase (MNXR183_i), EC 3.1.3.6
   H2O + 3'-GMP ⇌ guanosine + phosphate  (intracellular)
   Genes: Shew_2162

60. GTP diphosphohydrolase (diphosphate-forming) (MNXR3897_i), EC 3.5.4.25, 3.6.1.19, 3.6.1.55, 3.6.1.8, 3.6.1.9
   H2O + GTP ⇌ H(+) + diphosphate(3-) + GMP(3-)  (intracellular)
   Genes: Shew_1203 or Shew_1132

61. ATP:sulfate adenylyltransferase (MNXR4764_i), EC 2.7.7.4
   H(+) + ATP + sulfate ⇌ diphosphate(3-) + adenosine 5'-phosphosulfate  (intracellular)
   Genes: Shew_1422 or Shew_1423 or MetaCyc_GHQJ_1455_MONOMER or MetaCyc_GHQJ_1456_MONOMER

62. ATP:adenylylsulfate 3'-phosphotransferase (MNXR513_i), EC 2.7.1.25
   H(+) + 3'-phosphoadenosine-5'-phosphosulfate + ADP ⇌ adenosine 5'-phosphosulfate + ATP  (intracellular)
   Genes: Shew_1425 or Shew_0130 or Shew_1427 or MetaCyc_GHQJ_1458_MONOMER

63. XTP pyrophosphohydrolase (MNXR3896_i), EC 3.6.1.-, 3.6.1.19
   H(+) + diphosphate(3-) + 5'-xanthylate(2-) ⇌ XTP(3-) + H2O  (intracellular)
   Genes: Shew_1132

64. ATP diphosphohydrolase (diphosphate-forming) (MNXR3901_i), EC 3.6.1.8, 6.5.1.1, 6.5.1.3
   H2O + ATP ⇌ H(+) + diphosphate(3-) + AMP  (intracellular)
   Genes: Shew_1203

65. 2'-Deoxyinosine-5'-triphosphate pyrophosphohydrolase (MNXR55792_i), EC 3.6.1.-, 3.6.1.19
   dITP + H2O ⇌ H(+) + diphosphate(3-) + dIMP  (intracellular)
   Genes: Shew_1132

66. GTP diphosphate-lyase (cyclizing; 3',5'-cyclic-GMP-forming) (MNXR2843_i), EC 4.6.1.1, 4.6.1.2
   diphosphate(3-) + 3',5'-cyclic GMP(1-) ⇌ GTP  (intracellular)
   Genes: Shew_0319 or Shew_1036 or Shew_1517 or MetaCyc_GHQJ_1059_MONOMER

67. 1-(5'-Phosphoribosyl)-5-amino-4-imidazolecarboxamide:pyrophosphate phosphoribosyltransferase (MNXR54985_i), EC 2.4.2.7
   5-phosphoribosyl diphosphate + 5-amino-4-imidazolecarboxyamide ⇌ diphosphate(3-) + 5-amino-1-(5-phospho-D-ribosyl)imidazole-4-carboxamide(2-)  (intracellular)
   Genes: Shew_2236

68. 1-(5'-Phosphoribosyl)-5-amino-4-(N-succinocarboxamide)-imidazole AMP-lyase (MNXR515_i), EC 4.3.2.2
   (2S)-2-[5-amino-1-(5-O-phosphonato-beta-D-ribosyl)imidazole-4-carboxamido]succinate ⇌ 5-amino-1-(5-phospho-D-ribosyl)imidazole-4-carboxamide(2-) + fumarate(2-)  (intracellular)
   Genes: Shew_1558 or MetaCyc_GHQJ_1614_MONOMER

69. guanosine-3',5'-bis(diphosphate) 3'-diphosphohydrolase (MNXR55843_i), EC 3.1.7.2
   H(+) + guanosine 3',5'-bis(diphosphate) + H2O ⇌ diphosphate(3-) + GDP(2-)  (intracellular)
   Genes: MetaCyc_GHQJ_3616_MONOMER

70. ATP:GDP phosphotransferase (MNXR55757_i), EC 2.7.4.6, 2.7.4.8
   H(+) + GTP + ADP ⇌ ATP + GDP(2-)  (intracellular)
   Genes: Shew_2310 or Shew_2050 or MetaCyc_GHQJ_2390_MONOMER

71. GTP phosphohydrolase (MNXR55786_i), EC 3.6.1.15, 3.6.1.3, 3.6.1.5, 3.6.5.-, 3.6.5.1, 3.6.5.2, 3.6.5.3, 3.6.5.4, 3.6.5.5, 3.6.5.6, 3.6.5.n1
   H(+) + H2O + GTP ⇌ H(+) + GDP(2-) + phosphate  (intracellular)
   Genes: MetaCyc_GHQJ_152_MONOMER or MetaCyc_GHQJ_164_MONOMER or MetaCyc_GHQJ_893_MONOMER

72. Xanthosine 5'-phosphate phosphohydrolase (MNXR3872_i), EC 3.1.3.5
   H2O + 5'-xanthylate(2-) ⇌ xanthosine + phosphate  (intracellular)
   Genes: Shew_1210 or Shew_1285 or Shew_1913 or Shew_2135

73. Xanthosine:orthophosphate ribosyltransferase (MNXR4528_i), EC 2.4.2.-, 2.4.2.1
   9H-xanthine + alpha-D-ribose 1-phosphate(2-) ⇌ xanthosine + phosphate  (intracellular)
   Genes: Shew_2812 or MetaCyc_GHQJ_2902_MONOMER

74. inosine:phosphate alpha-D-ribosyltransferase (MNXR4526_i), EC 2.4.2.1, 2.4.2.15, 2.4.2.44
   hypoxanthine + alpha-D-ribose 1-phosphate(2-) ⇌ inosine + phosphate  (intracellular)
   Genes: Shew_2812

75. ATP:D-ribose-5-phosphate diphosphotransferase (MNXR55861_i), EC 2.7.6.1
   H(+) + AMP + 5-phosphoribosyl diphosphate ⇌ ATP + D-ribose 5-phosphate  (intracellular)
   Genes: Shew_2916 or MetaCyc_GHQJ_3008_MONOMER

76. D-Ribose 1,5-phosphomutase (MNXR55844_i), EC 5.4.2.2, 5.4.2.7
   alpha-D-ribose 1-phosphate(2-) ⇌ D-ribose 5-phosphate  (intracellular)
   Genes: Shew_2813 or Shew_1922 or MetaCyc_GHQJ_2903_MONOMER

77. ADP-ribose ribophosphohydrolase (MNXR54983_i), EC 3.6.1.-, 3.6.1.13, 3.6.1.21, 3.6.1.53
   H2O + ADP-D-ribose ⇌ 2 H(+) + AMP + D-ribose 5-phosphate  (intracellular)
   Genes: Shew_0545 or Shew_0129 or MetaCyc_GHQJ_129_MONOMER or MetaCyc_GHQJ_563_MONOMER

78. 1-(5-Phosphoribosyl)-5-amino-4-carboxyimidazole:L-aspartate ligase (ADP-forming) (MNXR4425_i), EC 6.3.2.6
   H(+) + (2S)-2-[5-amino-1-(5-O-phosphonato-beta-D-ribosyl)imidazole-4-carboxamido]succinate + ADP + phosphate ⇌ ATP + L-aspartate(1-) + 5-amino-1-(5-phosphonato-D-ribosyl)imidazole-4-carboxylate  (intracellular)
   Genes: Shew_2211 or MetaCyc_GHQJ_2291_MONOMER

79. 5-carboxyamino-1-(5-phospho-D-ribosyl)imidazole carboxymutase (MNXR591_i), EC 5.4.99.18
   5-amino-1-(5-phosphonato-D-ribosyl)imidazole-4-carboxylate ⇌ 5-carboxylatoamino-1-(5-O-phosphonato-D-ribosyl)imidazole(3-)  (intracellular)
   Genes: Shew_1230 or Shew_1248 or MetaCyc_GHQJ_1279_MONOMER

80. ATP:ADP phosphatransferase (MNXR883_i), EC 2.4.2.12, 2.7.4.6, 3.6.4.10
   ATP + ADP ⇌ ATP + ADP  (intracellular)
   Genes: Shew_2310 or Shew_2050

81. ATP:AMP phosphotransferase (MNXR479_i), EC 2.7.4.3
   AMP + ATP ⇌ 2 ADP  (intracellular)
   Genes: Shew_2230 or MetaCyc_GHQJ_2310_MONOMER

82. ATP:IDP phosphotransferase (MNXR55766_i), EC 2.7.4.6
   H(+) + ATP + IDP ⇌ ITP(3-) + ADP  (intracellular)
   Genes: Shew_2310

83. guanosine 3'-diphosphate 5'-triphosphate 5'-phosphohydrolase (MNXR55609_i), EC 3.6.1.11, 3.6.1.40
   2 H(+) + guanosine 3',5'-bis(diphosphate) + phosphate ⇌ H(+) + guanosine 3'-diphosphate 5'-triphosphate + H2O  (intracellular)
   Genes: Shew_0340 or Shew_3078 or MetaCyc_GHQJ_357_MONOMER or MetaCyc_GHQJ_3183_MONOMER

84. ATP:GTP 3'-diphosphotransferase (MNXR55610_i), EC 2.7.6.5
   H(+) + AMP + guanosine 3'-diphosphate 5'-triphosphate ⇌ ATP + GTP  (intracellular)
   Genes: Shew_1202 or Shew_3499 or MetaCyc_GHQJ_1227_MONOMER or MetaCyc_GHQJ_3616_MONOMER

85. P1,P4-bis(5'-adenosyl)-tetraphosphate nucleotidebisphosphohydrolase (MNXR734_i), EC 3.6.1.41
   2 H(+) + 2 ADP ⇌ P(1),P(4)-bis(5'-adenosyl) tetraphosphate(4-) + H2O  (intracellular)
   Genes: Shew_0877 or MetaCyc_GHQJ_899_MONOMER

86. 2',3'-Cyclic GMP 3'-nucleotidohydrolase (MNXR37_i), EC 3.1.4.16
   H2O + 2',3'-cyclic GMP ⇌ H(+) + 3'-GMP  (intracellular)
   Genes: Shew_2162

87. 2',3'-Cyclic AMP 3'-nucleotidohydrolase (MNXR36_i), EC 3.1.4.16
   H2O + 2',3'-cyclic AMP ⇌ H(+) + 3'-AMP  (intracellular)
   Genes: Shew_2162

88. adenosine 3'-phosphate phosphohydrolase (MNXR182_i), EC 3.1.3.1, 3.1.3.2, 3.1.3.25, 3.1.3.31, 3.1.3.5, 3.1.3.6, 3.1.30.1, 3.1.4.16, 3.6.1.1, 3.6.1.11
   adenosine + phosphate ⇌ 3'-AMP + H2O  (intracellular)
   Genes: Shew_2162

89. ATP phosphohydrolase (MNXR892_i), EC 3.6.3.6
   H2O + ATP ⇌ H(+) + ADP + phosphate  (intracellular)
   Genes: Shew_1203 or MetaCyc_GHQJ_2926_MONOMER or MetaCyc_GHQJ_2206_MONOMER or MetaCyc_GHQJ_2512_MONOMER or MetaCyc_GHQJ_3052_MONOMER

90. ATP:dIDP phosphotransferase (MNXR55758_i), EC 2.7.4.6
   dIDP + ATP ⇌ dITP + ADP  (intracellular)
   Genes: Shew_2310

91. ATP:adenosine 5'-phosphotransferase (MNXR486_i), EC 2.7.1.20, 2.7.1.74
   H(+) + AMP + ADP ⇌ adenosine + ATP  (intracellular)
   Genes: Shew_1210 or Shew_1285 or Shew_1913 or Shew_2135

92. Adenosine 5'-monophosphate phosphohydrolase (MNXR3880_i), EC 3.1.3.1, 3.1.3.2, 3.1.3.31, 3.1.3.5, 3.1.3.6, 3.6.1.11, 3.6.1.5, 3.6.1.9
   adenosine + phosphate ⇌ AMP + H2O  (intracellular)
   Genes: Shew_1210 or Shew_1285 or Shew_1913 or Shew_2135

93. Adenosine:phosphate alpha-D-ribosyltransferase (MNXR4522_i), EC 2.4.2.1, 2.4.2.28
   adenosine + phosphate ⇌ adenine + alpha-D-ribose 1-phosphate(2-)  (intracellular)
   Genes: Shew_2812

94. Adenosine ribohydrolase (MNXR56080_i), EC 3.2.2.1, 3.2.2.7, 3.2.2.8
   H2O + adenosine ⇌ adenine + beta-D-ribose  (intracellular)
   Genes: Shew_2812